Lactobacillus pasteurii DSM 23907 CRBIP 24 76 (ModelSEED/AGORA2_models): Pentose phosphate pathway
Organism: Lactobacillus pasteurii DSM 23907 = CRBIP 24.76
15 reactions and 14 genes.
The model file names no subsystems; reactions are grouped by the subsystem or pathway that their identifiers have in BiGG, VMH, KEGG or MetaCyc, so a group may be only a fragment of its pathway.

1. 2-Deoxy-D-ribose-5-phosphate acetaldehyde-lyase (DRPAr), EC 4.1.2.4
   2-deoxy-D-ribose 5-phosphate(2-) ⇌ Acetaldehyde + Glyceraldehyde 3-phosphate  (cytoplasm)
   Genes: FC52_RS08005

2. 2-dehydro-3-deoxy-D-gluconate-6-phosphate (EDA_R), EC 4.1.2.14
   2-Dehydro-3-deoxy-D-gluconate 6-phosphate ⇌ Glyceraldehyde 3-phosphate + Pyruvate  (cytoplasm)
   Genes: FC52_RS05900 and FC52_RS05900

3. Transketolase (TKT1), EC 2.2.1.1
   alpha-D-Ribose 5-phosphate + D-xylulose 5-phosphate(2-) ⇌ Glyceraldehyde 3-phosphate + Sedoheptulose 7-phosphate  (cytoplasm)
   Genes: FC52_RS03785 or FC52_RS03790

4. Transketolase (TKT2), EC 2.2.1.1
   D-Erythrose 4-phosphate + D-xylulose 5-phosphate(2-) ⇌ D-Fructose 6-phosphate + Glyceraldehyde 3-phosphate  (cytoplasm)
   Genes: FC52_RS03785 or FC52_RS03790

5. ATPSedoheptulose 7-phosphate 1-phosphotransferase (PFK_3), EC 2.7.1.11
   ATP + Sedoheptulose 7-phosphate → ADP + H+ + Sedoheptulose 1,7-bisphosphate  (cytoplasm)
   Genes: FC52_RS01630

6. Sedoheptulose 1,7-bisphosphate D-glyceraldehyde-3-phosphate-lyase (FBA3), EC 4.1.2.13
   Sedoheptulose 1,7-bisphosphate ⇌ Dihydroxyacetone phosphate + D-Erythrose 4-phosphate  (cytoplasm)
   Genes: FC52_RS00080

7. glucose 6-phosphate dehydrogenase (G6PDH2)
   D-Glucose 6-phosphate + NADP+ → 6-phospho-D-glucono-1,5-lactone + H+ + NADPH  (cytoplasm)
   Genes: FC52_RS04640

8. beta-D-Glucose-6-phosphateNADP+ 1-oxoreductase (G6PBDH), EC 1.1.1.49
   beta-D-glucose 6-phosphate + NADP+ ⇌ 6-phospho-D-glucono-1,5-lactone + H+ + NADPH  (cytoplasm)
   Genes: FC52_RS04640

9. 6-Phosphogluconolactonase (PGL), EC 3.1.1.31
   6-phospho-D-glucono-1,5-lactone + H2O → 6-Phospho-D-gluconate + H+  (cytoplasm)
   Genes: FC52_RS02650

10. Phosphogluconate Dehydrogenase (GND), EC 1.1.1.351, 1.1.1.44
   6-Phospho-D-gluconate + NADP+ → CO2 + NADPH + D-ribulose 5-phosphate(2-)  (cytoplasm)
   Genes: FC52_RS06490 or FC52_RS02485

11. Ribulose 5-Phosphate 3-Epimerase (RPE), EC 5.1.3.1
   D-ribulose 5-phosphate(2-) ⇌ D-xylulose 5-phosphate(2-)  (cytoplasm)
   Genes: FC52_RS00510

12. D-Xylulose 5-phosphate D-glyceraldehyde-3-phosphate-lyase (XU5PG3PL), EC 4.1.2.22
   phosphate + D-xylulose 5-phosphate(2-) → Acetyl phosphate + Glyceraldehyde 3-phosphate + H2O  (cytoplasm)
   Genes: FC52_RS02870

13. Ribose-5-Phosphate Isomerase (RPI), EC 5.3.1.6
   alpha-D-Ribose 5-phosphate ⇌ D-ribulose 5-phosphate(2-)  (cytoplasm)
   Genes: FC52_RS02900

14. phosphogluconate dehydrogenase, NAD-dependent (GND2)
   6-Phospho-D-gluconate + NAD+ → CO2 + NADH + D-ribulose 5-phosphate(2-)  (cytoplasm)
   Genes: FC52_RS06490 or FC52_RS02485

15. alpha-D-Glucose 6-phosphate ketol-isomerase (G6PI), EC 5.3.1.9
   D-Glucose 6-phosphate ⇌ beta-D-glucose 6-phosphate  (cytoplasm)
   Genes: FC52_RS02195

Genes: FC52_RS08005, FC52_RS05900, FC52_RS00080, FC52_RS04640, FC52_RS02195, FC52_RS06490, FC52_RS02485, FC52_RS01630, FC52_RS02650, FC52_RS00510, FC52_RS02900, FC52_RS03785, FC52_RS03790, FC52_RS02870